Succinivibrio_dextrinosolvens (ChildrenGutMicrobialGEMs): Purine metabolism
Organism: Succinivibrio dextrinosolvens
36 reactions.

reaction | equation | compartment | EC | gene rule | PMID
rxn05232: Ribonucleotide reductase: ATP | ATP + trdrd -> H2O + trdox + dATP | cytosol | 1.17.4.2 | - | -
rxn00303: ATP:GTP 3'-pyrophosphotransferase | ATP + GTP <-> AMP + Guanosine 5'-triphosphate,3'-diphosphate | cytosol | 2.7.6.5 | - | -
rxn00242: Guanosine-3',5'-bis(diphosphate) 3'-pyrophosphohydrolase | H2O + Guanosine 3',5'-bis(diphosphate) -> PPi + GDP | cytosol | 3.1.7.2 | - | -
rxn01127: ATP:AMP phosphotransferase | ATP + dAMP <-> ADP + dADP | cytosol | 2.7.4.11 | - | -
rxn03147: 1-(5-Phosphoribosyl)-5-amino-4-carboxyimidazole:L-aspartate ligase | ATP + 5'-Phosphoribosyl-4-carboxy-5-aminoimidazole + L-Aspartate -> 2 H+ + ADP + Phosphate + SAICAR | cytosol | 6.3.2.6 | - | -
rxn03136: 1-(5'-Phosphoribosyl)-5-amino-4-(N-succinocarboxamide)-imidazole | SAICAR <-> Fumarate + AICAR | cytosol | 4.3.2.2 | - | -
rxn00800: N6-(1,2-Dicarboxyethyl)AMP AMP-lyase | Adenylosuccinate <-> Fumarate + AMP | cytosol | 4.3.2.2 | - | -
rxn03137: 10-Formyltetrahydrofolate:5'-phosphoribosyl-5-amino-4- | 10-Formyltetrahydrofolate + AICAR <-> Tetrahydrofolate + FAICAR | cytosol | 2.1.2.3 | - | -
rxn00832: IMP 1,2-hydrolase (decyclizing) | H2O + IMP <-> FAICAR | cytosol | 2.1.2.3 | - | -
rxn00095: P1,P4-Bis(5'-nucleosyl)-tetraphosphate nucleotidebisphosphohydrolase | H2O + AppppA -> 2 ADP | cytosol | 3.6.1.41 | - | -
rxn03084: 5'-Phosphoribosylformylglycinamide:L-glutamine amido-ligase | ATP + H2O + L-Glutamine + N-Formyl-GAR -> H+ + ADP + Phosphate + L-Glutamate + 5'-Phosphoribosylformylglycinamidine | cytosol | 6.3.5.3 | - | -
rxn02937: 2-(Formamido)-N1-(5-phosphoribosyl)acetamidine cyclo-ligase | ATP + 5'-Phosphoribosylformylglycinamidine <-> H+ + ADP + Phosphate + AIR | cytosol | 6.3.3.1 | - | -
rxn02938: 1-(5-Phospho-D-ribosyl)-5-amino-4-imidazolecarboxylate carboxy-lyase | H+ + 5'-Phosphoribosyl-4-carboxy-5-aminoimidazole <-> CO2 + AIR | cytosol | 4.1.1.21 | - | -
rxn00927: Adenosine ribohydrolase | H2O + Adenosine <-> Adenine + D-Ribose | cytosol | 3.2.2.1 | - | -
rxn01299: Inosine ribohydrolase | H2O + Inosine <-> D-Ribose + HYXN | cytosol | 3.2.2.1 | - | -
rxn01226: Guanosine ribohydrolase | H2O + Guanosine <-> Guanine + D-Ribose | cytosol | 3.2.2.1 | - | -
rxn01545: Xanthosine ribohydrolase | H2O + Xanthosine <-> XAN + D-Ribose | cytosol | 3.2.2.1 | - | -
rxn01544: XMP:pyrophosphate phosphoribosyltransferase | PRPP + XAN -> PPi + XMP | cytosol | 2.4.2.22 | - | -
rxn00917: Xanthosine-5'-phosphate:L-glutamine amido-ligase (AMP-forming) | ATP + H2O + L-Glutamine + XMP -> PPi + H+ + L-Glutamate + AMP + GMP | cytosol | 6.3.5.2 | - | -
rxn00239: ATP:(d)GMP phosphotransferase | ATP + GMP <-> ADP + GDP | cytosol | 2.7.4.8 | - | -
rxn00834: IMP:NAD+ oxidoreductase | H2O + NAD + IMP <-> H+ + NADH + XMP | cytosol | 1.1.1.205 | - | -
rxn00915: GMP:pyrophosphate phosphoribosyltransferase | Guanine + PRPP -> PPi + GMP | cytosol | 2.4.2.22 | - | -
rxn00836: IMP:pyrophosphate phosphoribosyltransferase | PRPP + HYXN -> PPi + IMP | cytosol | 2.4.2.8 | - | -
rxn00838: IMP:L-aspartate ligase (GDP-forming) | GTP + L-Aspartate + IMP -> 2 H+ + Phosphate + GDP + Adenylosuccinate | cytosol | 6.3.4.4 | - | -
rxn00926: Adenine aminohydrolase | H+ + H2O + Adenine -> NH3 + HYXN | cytosol | 3.5.4.2 | - | -
rxn00139: AMP:pyrophosphate phosphoribosyltransferase | Adenine + PRPP -> PPi + AMP | cytosol | 2.4.2.7 | - | -
rxn05234: Ribonucleotide reductase: GTP | trdrd + GTP -> H2O + trdox + dGTP | cytosol | 1.17.4.2 | - | -
rxn00790: 5-Phosphoribosylamine:pyrophosphate phosphoribosyltransferase | H2O + L-Glutamine + PRPP -> PPi + L-Glutamate + 5-Phosphoribosylamine | cytosol | 2.4.2.14 | - | -
rxn02895: 5-Phospho-D-ribosylamine:glycine ligase (ADP-forming) | ATP + Glycine + 5-Phosphoribosylamine -> H+ + ADP + Phosphate + GAR | cytosol | 6.3.4.13 | - | -
rxn00097: ATP:AMP phosphotransferase | ATP + AMP <-> 2 ADP | cytosol | 2.7.4.3 | - | -
rxn00065: ATP pyrophosphate-lyase (cyclizing) | ATP -> PPi + cAMP | cytosol | 4.6.1.1 | - | -
rxn01509: ATP:(d)GMP phosphotransferase | ATP + dGMP <-> ADP + dGDP | cytosol | 2.7.4.12 | - | -
rxn00062: ATP phosphohydrolase (protein-secreting) | ATP + H2O -> H+ + ADP + Phosphate | cytosol | 3.6.1.- | unknown gene | -
rxn04457 | H+ + 5-Hydroxy-2-oxo-4-ureido-2,5-dihydro-1H-imidazole-5-carboxylate -> CO2 + (R)-Allantoin | cytosol | - | unknown gene | -
rxn04456 | H+ + 5-Hydroxy-2-oxo-4-ureido-2,5-dihydro-1H-imidazole-5-carboxylate -> CO2 + Allantoin | cytosol | 4.1.1.- | unknown gene | -
rxn00101: Urea amidohydrolase | 2 H+ + H2O + Urea -> CO2 + 2 NH3 | cytosol | 3.5.1.5 | unknown gene | -